PlantCoreMetabolism v2.0.0 (cropsinsilico/tissue-specific-FBA-models), a genome-scale metabolic model of an organism or community that the file does not name: subsystems with one or two reactions (part 1 of 2)

cholinebiosynthesisI, phosphatidylcholinebiosynthesisII, phosphatidylcholinebiosynthesisIV
1. RXN-5642:NIL (RXN_5642_c), EC 2.1.1.103
   S-ADENOSYLMETHIONINE + 0.88 CPD-406 + 0.12 CPD-406 → ADENOSYL-HOMO-CYS + 0.88 CPD-5441 + 0.12 CPD-5441  (cytoplasm)

phosphatidylcholinebiosynthesisIV
1. RXN-5642:NIL (RXN_5642_c), EC 2.1.1.103
   S-ADENOSYLMETHIONINE + 0.88 CPD-406 + 0.12 CPD-406 → ADENOSYL-HOMO-CYS + 0.88 CPD-5441 + 0.12 CPD-5441  (cytoplasm)

aerobicrespiration--electrondonorIII, aerobicrespiration--electrondonorII, NADHtocytochromeless_thanigreater_thanboless_than/igreater_thanoxidaseelectrontransfer, NADHtocytochromeless_thanigreater_thanbdless_than/igreater_thanoxidaseelectrontransfer, NAD/NADHphosphorylationanddephosphorylation
1. NADH-DEHYDROG-A-RXN:NADH dehydrogenase (ubiquinone) (NADH_DEHYDROG_A_RXN_mi), EC 1.6.5.3
   5 H+ [mitochondrion] + UBIQUINONE [mitochondrion innermembrane interacting with cristal space] + NADH [mitochondrion] → NAD [mitochondrion] + 4 H+ [mitochondrial intermembrane space] + UBIQUINOL [mitochondrion innermembrane interacting with cristal space]
2. NADH-DEHYDROG-A-RXN:NADH dehydrogenase (ubiquinone) (NADH_DEHYDROG_A_RXN_mc), EC 1.6.5.3
   UBIQUINONE [mitochondrion innermembrane interacting with inter membrane space] + NADH [mitochondrion] + 5 H+ [mitochondrion] → 4 H+ [cytoplasm] + NAD [mitochondrion] + UBIQUINOL [mitochondrion innermembrane interacting with inter membrane space]

NADHtocytochromeless thanigreater thanbdless than/igreater thanoxidaseelectrontransfer
1. NADH-DEHYDROG-A-RXN:NADH dehydrogenase (ubiquinone) (NADH_DEHYDROG_A_RXN_mi), EC 1.6.5.3
   5 H+ [mitochondrion] + UBIQUINONE [mitochondrion innermembrane interacting with cristal space] + NADH [mitochondrion] → NAD [mitochondrion] + 4 H+ [mitochondrial intermembrane space] + UBIQUINOL [mitochondrion innermembrane interacting with cristal space]
2. NADH-DEHYDROG-A-RXN:NADH dehydrogenase (ubiquinone) (NADH_DEHYDROG_A_RXN_mc), EC 1.6.5.3
   UBIQUINONE [mitochondrion innermembrane interacting with inter membrane space] + NADH [mitochondrion] + 5 H+ [mitochondrion] → 4 H+ [cytoplasm] + NAD [mitochondrion] + UBIQUINOL [mitochondrion innermembrane interacting with inter membrane space]

NADHtocytochromeless thanigreater thanboless than/igreater thanoxidaseelectrontransfer
1. NADH-DEHYDROG-A-RXN:NADH dehydrogenase (ubiquinone) (NADH_DEHYDROG_A_RXN_mi), EC 1.6.5.3
   5 H+ [mitochondrion] + UBIQUINONE [mitochondrion innermembrane interacting with cristal space] + NADH [mitochondrion] → NAD [mitochondrion] + 4 H+ [mitochondrial intermembrane space] + UBIQUINOL [mitochondrion innermembrane interacting with cristal space]
2. NADH-DEHYDROG-A-RXN:NADH dehydrogenase (ubiquinone) (NADH_DEHYDROG_A_RXN_mc), EC 1.6.5.3
   UBIQUINONE [mitochondrion innermembrane interacting with inter membrane space] + NADH [mitochondrion] + 5 H+ [mitochondrion] → 4 H+ [cytoplasm] + NAD [mitochondrion] + UBIQUINOL [mitochondrion innermembrane interacting with inter membrane space]

polyhydroxybutyratebiosynthesis, mevalonatepathway
1. ACETYL-COA-ACETYLTRANSFER-RXN:Acetyl-CoA C-acetyltransferase (ACETYL_COA_ACETYLTRANSFER_RXN_x), EC 2.3.1.9
   ACETOACETYL-COA + CO-A → 2 ACETYL-COA  (peroxisome)

mevalonatepathway
1. ACETYL-COA-ACETYLTRANSFER-RXN:Acetyl-CoA C-acetyltransferase (ACETYL_COA_ACETYLTRANSFER_RXN_x), EC 2.3.1.9
   ACETOACETYL-COA + CO-A → 2 ACETYL-COA  (peroxisome)

polyhydroxybutyratebiosynthesis
1. ACETYL-COA-ACETYLTRANSFER-RXN:Acetyl-CoA C-acetyltransferase (ACETYL_COA_ACETYLTRANSFER_RXN_x), EC 2.3.1.9
   ACETOACETYL-COA + CO-A → 2 ACETYL-COA  (peroxisome)

glycinebiosynthesisIII
1. ALANINE--GLYOXYLATE-AMINOTRANSFERASE-RXN:Alanine--glyoxylate aminotransferase (ALANINE_GLYOXYLATE_AMINOTRANSFERASE_RXN_x), EC 2.6.1.44
   L-ALPHA-ALANINE + Glyoxalate → Pyruvate + Glycine  (peroxisome)

Rubiscoshunt, Calvin-Benson-Basshamcycle
1. PHOSPHORIBULOKINASE-RXN:Phosphoribulokinase (PHOSPHORIBULOKINASE_RXN_p), EC 2.7.1.19
   RIBULOSE-5P + 0.1 aATP + 0.9 ATP → 0.9 H+ + D-RIBULOSE-15-P2 + 0.8 ADP + 0.2 aADP  (plastid)
2. RIBULOSE-BISPHOSPHATE-CARBOXYLASE-RXN:Ribulose-bisphosphate carboxylase (RIBULOSE_BISPHOSPHATE_CARBOXYLASE_RXN_p), EC 4.1.1.39
   H2O + CARBON-DIOXIDE + D-RIBULOSE-15-P2 → 2 3-Phosphoglycerate + 2 H+  (plastid)

superpathwayofglyoxylatecycle, TCAcyclevariationIII(eukaryotic), TCAcyclevariationIV
1. FUMHYDR-RXN:Fumarate hydratase (FUMHYDR_RXN_m), EC 4.2.1.2
   H2O + Fumarate ⇌ L-Malate  (mitochondrion)
2. FUMHYDR-RXN:Fumarate hydratase (FUMHYDR_RXN_c), EC 4.2.1.2
   H2O + Fumarate ⇌ L-Malate  (cytoplasm)

methylerythritolphosphatepathway
1. RXN0-884:NIL (RXN0_884_p), EC 1.17.1.2
   0.21 HYDROXY-METHYL-BUTENYL-DIP + 2 Reduced_ferredoxins + 2 H+ + 0.79 HYDROXY-METHYL-BUTENYL-DIP → 0.21 CPD-4211 + H2O + 2 Oxidized_ferredoxins + 0.79 CPD-4211  (plastid)
2. ISPH2-RXN:NIL (ISPH2_RXN_p), EC 1.17.1.2
   2 H+ + 0.21 HYDROXY-METHYL-BUTENYL-DIP + 2 Reduced_ferredoxins + 0.79 HYDROXY-METHYL-BUTENYL-DIP → 2 Oxidized_ferredoxins + H2O + 0.21 DELTA3-ISOPENTENYL-PP + 0.79 DELTA3-ISOPENTENYL-PP  (plastid)

starchbiosynthesis, glycogenbiosynthesisI(fromADP-D-Glucose)
1. GLUC1PADENYLTRANS-RXN:Glucose-1-phosphate adenylyltransferase (GLUC1PADENYLTRANS_RXN_p), EC 2.7.7.27
   0.45 H+ + 0.1 aATP + GLC-1-P + 0.9 ATP → ADP-D-GLUCOSE + 0.45 bPPI + 0.55 PPi  (plastid)
2. GLYCOGENSYN-RXN:Starch (bacterial glycogen) synthase (GLYCOGENSYN_RXN_p), EC 2.4.1.21
   ADP-D-GLUCOSE → 0.8 H+ + 0.2 aADP + STARCH + 0.8 ADP  (plastid)

glycogenbiosynthesisI(fromADP-D-Glucose)
1. GLUC1PADENYLTRANS-RXN:Glucose-1-phosphate adenylyltransferase (GLUC1PADENYLTRANS_RXN_p), EC 2.7.7.27
   0.45 H+ + 0.1 aATP + GLC-1-P + 0.9 ATP → ADP-D-GLUCOSE + 0.45 bPPI + 0.55 PPi  (plastid)
2. GLYCOGENSYN-RXN:Starch (bacterial glycogen) synthase (GLYCOGENSYN_RXN_p), EC 2.4.1.21
   ADP-D-GLUCOSE → 0.8 H+ + 0.2 aADP + STARCH + 0.8 ADP  (plastid)

fructandegradation
1. RXN-1841:NIL (RXN_1841_v), EC 3.2.1.80
   H2O + FRUCTAN → FRU  (vacuole)

glycolateandglyoxylatedegradationII, glyoxylatecycle
1. MALSYN-RXN:NIL (MALSYN_RXN_x), EC 2.3.3.9
   H2O + Glyoxalate + ACETYL-COA → L-Malate + CO-A + H+  (peroxisome)

glycolateandglyoxylatedegradationII
1. MALSYN-RXN:NIL (MALSYN_RXN_x), EC 2.3.3.9
   H2O + Glyoxalate + ACETYL-COA → L-Malate + CO-A + H+  (peroxisome)

less thanigreater thanmyoless than/igreater than-inositolbiosynthesis
1. MYO-INOSITOL-1-PHOSPHATE-SYNTHASE-RXN:myo-inositol-1-phosphate synthase (MYO_INOSITOL_1_PHOSPHATE_SYNTHASE_RXN_c), EC 5.5.1.4
   GLC-6-P → 1-L-MYO-INOSITOL-1-P  (cytoplasm)
2. MYO-INOSITOL-1OR-4-MONOPHOSPHATASE-RXN:Myo-inositol-1(or 4)-monophosphatase (MYO_INOSITOL_1OR_4_MONOPHOSPHATASE_RXN_c), EC 3.1.3.25
   1-L-MYO-INOSITOL-1-P + 0.3 H+ + H2O → 0.3 aPi + 0.7 Pi + MYO-INOSITOL  (cytoplasm)

ureadegradationII
1. UREASE-RXN:Urease (UREASE_RXN_c), EC 3.5.1.5
   2 H+ + Urea + H2O → CARBON-DIOXIDE + 2 NH3  (cytoplasm)

tetrapyrrolebiosynthesisI, tRNAchargingpathway
1. GLURS-RXN:Glutamate--tRNA ligase (GLURS_RXN_c), EC 6.1.1.17
   0.35 aATP + GLT_tRNAs + H+ + 0.65 ATP + L-Glutamate → 0.35 aPPI + Charged GLT tRNAs + AMP + 0.65 PPi  (cytoplasm)

tetrapyrrolebiosynthesisI
1. GLURS-RXN:Glutamate--tRNA ligase (GLURS_RXN_c), EC 6.1.1.17
   0.35 aATP + GLT_tRNAs + H+ + 0.65 ATP + L-Glutamate → 0.35 aPPI + Charged GLT tRNAs + AMP + 0.65 PPi  (cytoplasm)

glutamatedegradationIV, 4-aminobutyratedegradationI
1. GABATRANSAM-RXN:4-aminobutyrate aminotransferase (GABATRANSAM_RXN_m), EC 2.6.1.19
   2-KETOGLUTARATE + 4-AMINO-BUTYRATE → L-Glutamate + SUCC-S-ALD  (mitochondrion)
2. SUCCINATE-SEMIALDEHYDE-DEHYDROGENASE-RXN:Succinate-semialdehyde dehydrogenase (SUCCINATE_SEMIALDEHYDE_DEHYDROGENASE_RXN_m), EC 1.2.1.24
   NAD + H2O + SUCC-S-ALD → 2 H+ + Succinate + NADH  (mitochondrion)

4-aminobutyratedegradationI
1. GABATRANSAM-RXN:4-aminobutyrate aminotransferase (GABATRANSAM_RXN_m), EC 2.6.1.19
   2-KETOGLUTARATE + 4-AMINO-BUTYRATE → L-Glutamate + SUCC-S-ALD  (mitochondrion)
2. SUCCINATE-SEMIALDEHYDE-DEHYDROGENASE-RXN:Succinate-semialdehyde dehydrogenase (SUCCINATE_SEMIALDEHYDE_DEHYDROGENASE_RXN_m), EC 1.2.1.24
   NAD + H2O + SUCC-S-ALD → 2 H+ + Succinate + NADH  (mitochondrion)

CDP-diacylglycerolbiosynthesisII
1. 1-ACYLGLYCEROL-3-P-ACYLTRANSFER-RXN:1-acylglycerol-3-phosphate O-acyltransferase (1_ACYLGLYCEROL_3_P_ACYLTRANSFER_RXN_p), EC 2.3.1.51
   ACYL-SN-GLYCEROL-3P + Fatty-acid-ACP → ACP + L-PHOSPHATIDATE  (plastid)
2. GLYC3PDEHYDROGBIOSYN-RXN:Glycerol-3-phosphate dehydrogenase (NAD(P)+) (GLYC3PDEHYDROGBIOSYN_RXN_c), EC 1.1.1.94
   H+ + DIHYDROXY-ACETONE-PHOSPHATE + NADH → GLYCEROL-3P + NAD  (cytoplasm)

isoleucinebiosynthesisI(fromthreonine), hypoglycinbiosynthesis
1. THREDEHYD-RXN:Threonine dehydratase (THREDEHYD_RXN_p), EC 4.3.1.19
   L-Threonine → NH3 + 2-OXOBUTANOATE  (plastid)

hypoglycinbiosynthesis
1. THREDEHYD-RXN:Threonine dehydratase (THREDEHYD_RXN_p), EC 4.3.1.19
   L-Threonine → NH3 + 2-OXOBUTANOATE  (plastid)

GDP-mannosebiosynthesisI, colanicacidbuildingblocksbiosynthesis, D-mannosedegradation, ascorbatebiosynthesisI(L-galactosepathway), mannitoldegradationII, GDP-mannosemetabolism, GDP-mannosebiosynthesisII
1. MANNPISOM-RXN:Mannose-6-phosphate isomerase (MANNPISOM_RXN_c), EC 5.3.1.8
   FRUCTOSE-6P ⇌ MANNOSE-6P  (cytoplasm)

GDP-mannosemetabolism
1. MANNPISOM-RXN:Mannose-6-phosphate isomerase (MANNPISOM_RXN_c), EC 5.3.1.8
   FRUCTOSE-6P ⇌ MANNOSE-6P  (cytoplasm)
2. 2.7.7.13-RXN:Mannose-1-phosphate guanylyltransferase (2.7.7.13_RXN_c)
   MANNOSE-1P + 0.35 aGTP + 0.65 GTP + H+ → GDP-MANNOSE + 0.35 aPPI + 0.65 PPi  (cytoplasm)

mannitoldegradationII
1. MANNPISOM-RXN:Mannose-6-phosphate isomerase (MANNPISOM_RXN_c), EC 5.3.1.8
   FRUCTOSE-6P ⇌ MANNOSE-6P  (cytoplasm)

D-mannosedegradation
1. MANNPISOM-RXN:Mannose-6-phosphate isomerase (MANNPISOM_RXN_c), EC 5.3.1.8
   FRUCTOSE-6P ⇌ MANNOSE-6P  (cytoplasm)

ascorbatebiosynthesisI(L-galactosepathway)
1. MANNPISOM-RXN:Mannose-6-phosphate isomerase (MANNPISOM_RXN_c), EC 5.3.1.8
   FRUCTOSE-6P ⇌ MANNOSE-6P  (cytoplasm)
2. 2.7.7.13-RXN:Mannose-1-phosphate guanylyltransferase (2.7.7.13_RXN_c)
   MANNOSE-1P + 0.35 aGTP + 0.65 GTP + H+ → GDP-MANNOSE + 0.35 aPPI + 0.65 PPi  (cytoplasm)

pyrimidineribonucleotidesinterconversion, salvagepathwaysofpyrimidineribonucleotides
1. CDPKIN-RXN:NIL (CDPKIN_RXN_p), EC 2.7.4.6
   0.21 CTP + 0.8 ADP + 0.79 CTP + 0.2 aADP ⇌ 0.1 aATP + 0.9 ATP + 0.1 H+ + 0.21 CDP + 0.79 CDP  (plastid)
2. CDPKIN-RXN:NIL (CDPKIN_RXN_m), EC 2.7.4.6
   0.1 aATP + 0.21 CDP + 0.1 H+ + 0.79 CDP + 0.9 ATP → 0.79 CTP + 0.2 aADP + 0.8 ADP + 0.21 CTP  (mitochondrion)

salvagepathwaysofpyrimidineribonucleotides
1. CDPKIN-RXN:NIL (CDPKIN_RXN_p), EC 2.7.4.6
   0.21 CTP + 0.8 ADP + 0.79 CTP + 0.2 aADP ⇌ 0.1 aATP + 0.9 ATP + 0.1 H+ + 0.21 CDP + 0.79 CDP  (plastid)
2. CDPKIN-RXN:NIL (CDPKIN_RXN_m), EC 2.7.4.6
   0.1 aATP + 0.21 CDP + 0.1 H+ + 0.79 CDP + 0.9 ATP → 0.79 CTP + 0.2 aADP + 0.8 ADP + 0.21 CTP  (mitochondrion)

vitaminEbiosynthesis, tyrosinedegradationI
1. 4-HYDROXYPHENYLPYRUVATE-DIOXYGENASE-RXN:NIL (4_HYDROXYPHENYLPYRUVATE_DIOXYGENASE_RXN_c), EC 1.13.11.27
   0.47 P-HYDROXY-PHENYLPYRUVATE + OXYGEN-MOLECULE + 0.53 P-HYDROXY-PHENYLPYRUVATE → 0.08 HOMOGENTISATE + 0.39 H+ + 0.92 Homogentisate + CARBON-DIOXIDE  (cytoplasm)

vitaminEbiosynthesis
1. 4-HYDROXYPHENYLPYRUVATE-DIOXYGENASE-RXN:NIL (4_HYDROXYPHENYLPYRUVATE_DIOXYGENASE_RXN_c), EC 1.13.11.27
   0.47 P-HYDROXY-PHENYLPYRUVATE + OXYGEN-MOLECULE + 0.53 P-HYDROXY-PHENYLPYRUVATE → 0.08 HOMOGENTISATE + 0.39 H+ + 0.92 Homogentisate + CARBON-DIOXIDE  (cytoplasm)

nitratereductionII(assimilatory), nitratereductionVI(assimilatory)
1. FERREDOXIN--NITRITE-REDUCTASE-RXN:Ferredoxin--nitrite reductase (FERREDOXIN_NITRITE_REDUCTASE_RXN_p), EC 1.7.7.1
   6 Reduced_ferredoxins + Nitrite + 8 H+ → NH3 + 6 Oxidized_ferredoxins + 2 H2O  (plastid)

lysinebiosynthesisVI, homoserinebiosynthesis
1. ASPARTATEKIN-RXN:Aspartate kinase (ASPARTATEKIN_RXN_p), EC 2.7.2.4
   0.1 H+ + 0.1 aATP + L-ASPARTATE + 0.9 ATP → 0.2 aADP + 0.8 ADP + L-BETA-ASPARTYL-P  (plastid)
2. ASPARTATE-SEMIALDEHYDE-DEHYDROGENASE-RXN:Aspartate-semialdehyde dehydrogenase (ASPARTATE_SEMIALDEHYDE_DEHYDROGENASE_RXN_p), EC 1.2.1.11
   L-BETA-ASPARTYL-P + H+ + NADPH → NADP + L-ASPARTATE-SEMIALDEHYDE + Pi  (plastid)

ureacycle, citrullinebiosynthesis, argininedegradationI(arginasepathway), argininedegradationVII(arginase3pathway), argininedegradationVI(arginase2pathway)
1. ARGINASE-RXN:Arginase (ARGINASE_RXN_m), EC 3.5.3.1
   L-Arginine + H2O → L-ORNITHINE + Urea  (mitochondrion)

argininedegradationVII(arginase3pathway)
1. ARGINASE-RXN:Arginase (ARGINASE_RXN_m), EC 3.5.3.1
   L-Arginine + H2O → L-ORNITHINE + Urea  (mitochondrion)

prolinedegradationII
1. PYRROLINECARBDEHYDROG-RXN:NIL (PYRROLINECARBDEHYDROG_RXN_NADP_m), EC 1.2.1.88
   NADP + 2 H2O + L-DELTA-PYRROLINE_5-CARBOXYLATE → L-Glutamate + H+ + NADPH  (mitochondrion)

uratebiosynthesis, guanosinenucleotidesless_thanigreater_thandenovoless_than/igreater_thanbiosynthesis, purinedegradationI(aerobic), salvagepathwaysofpurinenucleosidesII(plant)
1. IMP-DEHYDROG-RXN:NIL (IMP_DEHYDROG_RXN_c), EC 1.1.1.205
   H2O + 0.7 aIMP + 0.3 IMP + NAD → 0.07 aXANTHOSINE-5-PHOSPHATE + 1.63 H+ + NADH + 0.93 XANTHOSINE-5-PHOSPHATE  (cytoplasm)

purinedegradationI(aerobic)
1. AMP-DEAMINASE-RXN:NIL (AMP_DEAMINASE_RXN_c), EC 3.5.4.6
   H2O + 0.7 H+ + AMP → 0.3 IMP + NH3 + 0.7 aIMP  (cytoplasm)
2. IMP-DEHYDROG-RXN:NIL (IMP_DEHYDROG_RXN_c), EC 1.1.1.205
   H2O + 0.7 aIMP + 0.3 IMP + NAD → 0.07 aXANTHOSINE-5-PHOSPHATE + 1.63 H+ + NADH + 0.93 XANTHOSINE-5-PHOSPHATE  (cytoplasm)

uratebiosynthesis
1. IMP-DEHYDROG-RXN:NIL (IMP_DEHYDROG_RXN_c), EC 1.1.1.205
   H2O + 0.7 aIMP + 0.3 IMP + NAD → 0.07 aXANTHOSINE-5-PHOSPHATE + 1.63 H+ + NADH + 0.93 XANTHOSINE-5-PHOSPHATE  (cytoplasm)

GDP-mannosebiosynthesisI, colanicacidbuildingblocksbiosynthesis, ascorbatebiosynthesisI(L-galactosepathway), GDP-mannosemetabolism, GDP-mannosebiosynthesisII
1. 2.7.7.13-RXN:Mannose-1-phosphate guanylyltransferase (2.7.7.13_RXN_c)
   MANNOSE-1P + 0.35 aGTP + 0.65 GTP + H+ → GDP-MANNOSE + 0.35 aPPI + 0.65 PPi  (cytoplasm)

formylTHFbiosynthesisI, formylTHFbiosynthesisII, folatetransformations, methioninebiosynthesisI
1. HOMOCYSMETB12-RXN:5-methyltetrahydrofolate--homocysteine S-methyltransferase (HOMOCYSMETB12_RXN_p), EC 2.1.1.13
   5-METHYL-THF + HOMO-CYS → L-Methionine + Tetrahydrofolate  (plastid)
2. HOMOCYSMETB12-RXN:5-methyltetrahydrofolate--homocysteine S-methyltransferase (HOMOCYSMETB12_RXN_c), EC 2.1.1.13
   5-METHYL-THF + HOMO-CYS → Tetrahydrofolate + L-Methionine  (cytoplasm)

glycolysisI, glycolysisIV(plantcytosol), formaldehydeassimilationIII(dihydroxyacetonecycle), Calvin-Benson-Basshamcycle
1. TRIOSEPISOMERIZATION-RXN:Triosephosphate isomerase (TRIOSEPISOMERIZATION_RXN_c), EC 5.3.1.1
   Glyceraldehyde3-phosphate ⇌ DIHYDROXY-ACETONE-PHOSPHATE  (cytoplasm)
2. TRIOSEPISOMERIZATION-RXN:Triosephosphate isomerase (TRIOSEPISOMERIZATION_RXN_p), EC 5.3.1.1
   Glyceraldehyde3-phosphate ⇌ DIHYDROXY-ACETONE-PHOSPHATE  (plastid)

methioninedegradationI(tohomocysteine), less_thanigreater_thanSless_than/igreater_than-adenosyl-L-methioninecycle
1. ADENOSYLHOMOCYSTEINASE-RXN:Adenosylhomocysteinase (ADENOSYLHOMOCYSTEINASE_RXN_c), EC 3.3.1.1
   ADENOSYL-HOMO-CYS + H2O → HOMO-CYS + Adenosine  (cytoplasm)

methioninedegradationI(tohomocysteine)
1. ADENOSYLHOMOCYSTEINASE-RXN:Adenosylhomocysteinase (ADENOSYLHOMOCYSTEINASE_RXN_c), EC 3.3.1.1
   ADENOSYL-HOMO-CYS + H2O → HOMO-CYS + Adenosine  (cytoplasm)
2. S-ADENMETSYN-RXN:Methionine adenosyltransferase (S_ADENMETSYN_RXN_c), EC 2.5.1.6
   0.65 ATP + L-Methionine + H2O + 0.35 aATP → 0.3 aPi + 0.7 H+ + S-ADENOSYLMETHIONINE + 0.7 Pi + 0.65 PPi + 0.35 aPPI  (cytoplasm)

less thanigreater thanSless than/igreater than-adenosyl-L-methioninecycle
1. ADENOSYLHOMOCYSTEINASE-RXN:Adenosylhomocysteinase (ADENOSYLHOMOCYSTEINASE_RXN_c), EC 3.3.1.1
   ADENOSYL-HOMO-CYS + H2O → HOMO-CYS + Adenosine  (cytoplasm)
2. S-ADENMETSYN-RXN:Methionine adenosyltransferase (S_ADENMETSYN_RXN_c), EC 2.5.1.6
   0.65 ATP + L-Methionine + H2O + 0.35 aATP → 0.3 aPi + 0.7 H+ + S-ADENOSYLMETHIONINE + 0.7 Pi + 0.65 PPi + 0.35 aPPI  (cytoplasm)

coniferinmetabolism
1. 2.4.1.111-RXN:Coniferyl-alcohol glucosyltransferase (2.4.1.111_RXN_c)
   UDP_GLUCOSE + CONIFERYL-ALCOHOL + 0.5 H+ → 0.5 aUDP + CPD-1777 + 0.5 UDP  (cytoplasm)
2. CONIFERIN-BETA-GLUCOSIDASE-RXN:Coniferin β-glucosidase (CONIFERIN_BETA_GLUCOSIDASE_RXN_c), EC 3.2.1.126
   H2O + CPD-1777 → CONIFERYL-ALCOHOL + beta-D-Glucose  (cytoplasm)

pyruvatefermentationtoethanolII, oxidativeethanoldegradationI
1. ALCOHOL-DEHYDROG-RXN:NIL (ALCOHOL_DEHYDROG_RXN_c), EC 1.1.1.1
   Ethanol + NAD ⇌ Acetaldehyde + H+ + NADH  (cytoplasm)

pyruvatefermentationtoethanolII
1. ALCOHOL-DEHYDROG-RXN:NIL (ALCOHOL_DEHYDROG_RXN_c), EC 1.1.1.1
   Ethanol + NAD ⇌ Acetaldehyde + H+ + NADH  (cytoplasm)

methioninedegradationI(tohomocysteine), S-adenosylmethioninebiosynthesis, ethylenebiosynthesisfrommethionine, less_thanigreater_thanSless_than/igreater_than-adenosyl-L-methioninecycle, 2'-deoxymugineicacidphytosiderophorebiosynthesis
1. S-ADENMETSYN-RXN:Methionine adenosyltransferase (S_ADENMETSYN_RXN_c), EC 2.5.1.6
   0.65 ATP + L-Methionine + H2O + 0.35 aATP → 0.3 aPi + 0.7 H+ + S-ADENOSYLMETHIONINE + 0.7 Pi + 0.65 PPi + 0.35 aPPI  (cytoplasm)

2'-deoxymugineicacidphytosiderophorebiosynthesis
1. S-ADENMETSYN-RXN:Methionine adenosyltransferase (S_ADENMETSYN_RXN_c), EC 2.5.1.6
   0.65 ATP + L-Methionine + H2O + 0.35 aATP → 0.3 aPi + 0.7 H+ + S-ADENOSYLMETHIONINE + 0.7 Pi + 0.65 PPi + 0.35 aPPI  (cytoplasm)

S-adenosylmethioninebiosynthesis
1. S-ADENMETSYN-RXN:Methionine adenosyltransferase (S_ADENMETSYN_RXN_c), EC 2.5.1.6
   0.65 ATP + L-Methionine + H2O + 0.35 aATP → 0.3 aPi + 0.7 H+ + S-ADENOSYLMETHIONINE + 0.7 Pi + 0.65 PPi + 0.35 aPPI  (cytoplasm)

ethylenebiosynthesisfrommethionine
1. S-ADENMETSYN-RXN:Methionine adenosyltransferase (S_ADENMETSYN_RXN_c), EC 2.5.1.6
   0.65 ATP + L-Methionine + H2O + 0.35 aATP → 0.3 aPi + 0.7 H+ + S-ADENOSYLMETHIONINE + 0.7 Pi + 0.65 PPi + 0.35 aPPI  (cytoplasm)

TCAcyclevariationIII(eukaryotic), TCAcyclevariationIV
1. SUCCCOASYN-RXN:Succinate--CoA ligase (ADP-forming) (SUCCCOASYN_RXN_m), EC 6.2.1.5
   0.2 aADP + 0.8 ADP + Pi + SUC-COA → Succinate + CO-A + 0.1 aATP + 0.9 ATP + 0.1 H+  (mitochondrion)

glycolysisI, gluconeogenesis, formaldehydeassimilationIII(dihydroxyacetonecycle), Calvin-Benson-Basshamcycle
1. F16BDEPHOS-RXN:Fructose-bisphosphatase (F16BDEPHOS_RXN_c), EC 3.1.3.11
   H2O + 0.3 H+ + FRUCTOSE-16-DIPHOSPHATE → FRUCTOSE-6P + 0.7 Pi + 0.3 aPi  (cytoplasm)
2. F16BDEPHOS-RXN:Fructose-bisphosphatase (F16BDEPHOS_RXN_p), EC 3.1.3.11
   H2O + FRUCTOSE-16-DIPHOSPHATE → Pi + FRUCTOSE-6P  (plastid)

purinedegradationIII(anaerobic), purinedegradationII(anaerobic), formateoxidationtoCOless_thansubgreater_than2less_than/subgreater_than
1. 1.2.1.2-RXN:NIL (1.2.1.2_RXN_p)
   NAD + Formate → CARBON-DIOXIDE + NADH  (plastid)
2. 1.2.1.2-RXN:NIL (1.2.1.2_RXN_m)
   Formate + NAD → NADH + CARBON-DIOXIDE  (mitochondrion)

formateoxidationtoCOless thansubgreater than2less than/subgreater than
1. 1.2.1.2-RXN:NIL (1.2.1.2_RXN_p)
   NAD + Formate → CARBON-DIOXIDE + NADH  (plastid)
2. 1.2.1.2-RXN:NIL (1.2.1.2_RXN_m)
   Formate + NAD → NADH + CARBON-DIOXIDE  (mitochondrion)

sucrosebiosynthesis, glycogendegradationI, glycogendegradationII, starchbiosynthesis, starchdegradation, GDP-glucosebiosynthesis, sucrosedegradationIII, glucoseandglucose-1-phosphatedegradation
1. PHOSPHOGLUCMUT-RXN:|Phosphoglucomutase| (PHOSPHOGLUCMUT_RXN_p), EC 5.4.2.2
   GLC-1-P ⇌ GLC-6-P  (plastid)
2. PHOSPHOGLUCMUT-RXN:|Phosphoglucomutase| (PHOSPHOGLUCMUT_RXN_c), EC 5.4.2.2
   GLC-1-P ⇌ GLC-6-P  (cytoplasm)

glycogendegradationII
1. PHOSPHOGLUCMUT-RXN:|Phosphoglucomutase| (PHOSPHOGLUCMUT_RXN_p), EC 5.4.2.2
   GLC-1-P ⇌ GLC-6-P  (plastid)
2. PHOSPHOGLUCMUT-RXN:|Phosphoglucomutase| (PHOSPHOGLUCMUT_RXN_c), EC 5.4.2.2
   GLC-1-P ⇌ GLC-6-P  (cytoplasm)

Rubiscoshunt, glycolysisI, glycolysisIV(plantcytosol)
1. PEPDEPHOS-RXN:Pyruvate kinase (PEPDEPHOS_RXN_c), EC 2.7.1.40
   0.85 H+ + 0.5 ADP + 0.5 aADP + PHOSPHO-ENOL-PYRUVATE → 0.35 aATP + Pyruvate + 0.65 ATP  (cytoplasm)
2. PEPDEPHOS-RXN:Pyruvate kinase (PEPDEPHOS_RXN_p), EC 2.7.1.40
   0.9 H+ + PHOSPHO-ENOL-PYRUVATE + 0.2 aADP + 0.8 ADP → 0.1 aATP + Pyruvate + 0.9 ATP  (plastid)

isoleucinebiosynthesisI(fromthreonine), isoleucinebiosynthesisIV, isoleucinedegradationI, isoleucinedegradationII
1. BRANCHED-CHAINAMINOTRANSFERILEU-RXN:Branched-chain amino acid aminotransferase (BRANCHED_CHAINAMINOTRANSFERILEU_RXN_p), EC 2.6.1.42
   2-KETOGLUTARATE + L-Isoleucine ⇌ L-Glutamate + 2-KETO-3-METHYL-VALERATE  (plastid)
2. BRANCHED-CHAINAMINOTRANSFERILEU-RXN:Branched-chain amino acid aminotransferase (BRANCHED_CHAINAMINOTRANSFERILEU_RXN_m), EC 2.6.1.42
   L-Isoleucine + 2-KETOGLUTARATE ⇌ L-Glutamate + 2-KETO-3-METHYL-VALERATE  (mitochondrion)

isoleucinedegradationII
1. BRANCHED-CHAINAMINOTRANSFERILEU-RXN:Branched-chain amino acid aminotransferase (BRANCHED_CHAINAMINOTRANSFERILEU_RXN_p), EC 2.6.1.42
   2-KETOGLUTARATE + L-Isoleucine ⇌ L-Glutamate + 2-KETO-3-METHYL-VALERATE  (plastid)
2. BRANCHED-CHAINAMINOTRANSFERILEU-RXN:Branched-chain amino acid aminotransferase (BRANCHED_CHAINAMINOTRANSFERILEU_RXN_m), EC 2.6.1.42
   L-Isoleucine + 2-KETOGLUTARATE ⇌ L-Glutamate + 2-KETO-3-METHYL-VALERATE  (mitochondrion)

L-cysteinedegradationII
1. LCYSDESULF-RXN:NIL (LCYSDESULF_RXN_c), EC 4.4.1.1
   H2O + L-Cysteine → H+ + Pyruvate + H2S + NH3  (cytoplasm)

gluconeogenesis, superpathwayofglyoxylatecycle
1. PEPCARBOXYKIN-RXN:Phosphoenolpyruvate carboxykinase (ATP) (PEPCARBOXYKIN_RXN_c), EC 4.1.1.49
   0.35 aATP + 0.15 H+ + OXALACETIC_ACID + 0.65 ATP → 0.5 ADP + 0.5 aADP + PHOSPHO-ENOL-PYRUVATE + CARBON-DIOXIDE  (cytoplasm)

ureacycle, citrulline-nitricoxidecycle, argininebiosynthesisIII, argininebiosynthesisIV, argininebiosynthesisI, argininebiosynthesisII(acetylcycle)
1. ARGSUCCINSYN-RXN:argininosuccinate synthetase (ARGSUCCINSYN_RXN_p), EC 6.3.4.5
   0.9 ATP + 0.1 aATP + L-ASPARTATE + L-CITRULLINE → 1.55 H+ + AMP + 0.45 bPPI + L-ARGININO-SUCCINATE + 0.55 PPi  (plastid)
2. ARGSUCCINLYA-RXN:Argininosuccinate lyase (ARGSUCCINLYA_RXN_p), EC 4.3.2.1
   L-ARGININO-SUCCINATE → 0.07 ARG + 0.93 L-Arginine + Fumarate + 0.07 H+  (plastid)

citrulline-nitricoxidecycle
1. ARGSUCCINSYN-RXN:argininosuccinate synthetase (ARGSUCCINSYN_RXN_p), EC 6.3.4.5
   0.9 ATP + 0.1 aATP + L-ASPARTATE + L-CITRULLINE → 1.55 H+ + AMP + 0.45 bPPI + L-ARGININO-SUCCINATE + 0.55 PPi  (plastid)
2. ARGSUCCINLYA-RXN:Argininosuccinate lyase (ARGSUCCINLYA_RXN_p), EC 4.3.2.1
   L-ARGININO-SUCCINATE → 0.07 ARG + 0.93 L-Arginine + Fumarate + 0.07 H+  (plastid)

phenylalaninebiosynthesisII, tyrosinebiosynthesisII, tyrosinebiosynthesisIII
1. PREPHENATE-TRANSAMINE-RXN:glutamate-prephenate aminotransferase (PREPHENATE_TRANSAMINE_RXN_p), EC 2.6.1.79
   L-Glutamate + Prephenate → 2-KETOGLUTARATE + CPD-659  (plastid)

tyrosinebiosynthesisIII
1. CHORISMATEMUT-RXN:Chorismate mutase (CHORISMATEMUT_RXN_p), EC 5.4.99.5
   Chorismate → Prephenate  (plastid)
2. PREPHENATE-TRANSAMINE-RXN:glutamate-prephenate aminotransferase (PREPHENATE_TRANSAMINE_RXN_p), EC 2.6.1.79
   L-Glutamate + Prephenate → 2-KETOGLUTARATE + CPD-659  (plastid)

cellulosebiosynthesis
1. CELLULOSE-SYNTHASE-UDP-FORMING-RXN:Cellulose synthase (UDP-forming) (CELLULOSE_SYNTHASE_UDP_FORMING_RXN_c), EC 2.4.1.12
   UDP_GLUCOSE + 0.5 H+ → CELLULOSE + 0.5 aUDP + 0.5 UDP  (cytoplasm)

sulfatereductionI(assimilatory), sulfatereductionIII(dissimilatory), sulfiteoxidationIII, sulfatereductionII(assimilatory), sulfateactivationforsulfonation
1. SULFATE-ADENYLYLTRANS-RXN:Sulfate adenylyltransferase (SULFATE_ADENYLYLTRANS_RXN_p), EC 2.7.7.4
   0.1 aATP + Sulfate + 0.9 ATP + 0.45 H+ → 0.45 bPPI + 0.55 PPi + APS  (plastid)

sulfatereductionI(assimilatory)
1. SULFATE-ADENYLYLTRANS-RXN:Sulfate adenylyltransferase (SULFATE_ADENYLYLTRANS_RXN_p), EC 2.7.7.4
   0.1 aATP + Sulfate + 0.9 ATP + 0.45 H+ → 0.45 bPPI + 0.55 PPi + APS  (plastid)

sulfatereductionIII(dissimilatory)
1. SULFATE-ADENYLYLTRANS-RXN:Sulfate adenylyltransferase (SULFATE_ADENYLYLTRANS_RXN_p), EC 2.7.7.4
   0.1 aATP + Sulfate + 0.9 ATP + 0.45 H+ → 0.45 bPPI + 0.55 PPi + APS  (plastid)

sulfateactivationforsulfonation
1. SULFATE-ADENYLYLTRANS-RXN:Sulfate adenylyltransferase (SULFATE_ADENYLYLTRANS_RXN_p), EC 2.7.7.4
   0.1 aATP + Sulfate + 0.9 ATP + 0.45 H+ → 0.45 bPPI + 0.55 PPi + APS  (plastid)

sulfiteoxidationIII
1. SULFATE-ADENYLYLTRANS-RXN:Sulfate adenylyltransferase (SULFATE_ADENYLYLTRANS_RXN_p), EC 2.7.7.4
   0.1 aATP + Sulfate + 0.9 ATP + 0.45 H+ → 0.45 bPPI + 0.55 PPi + APS  (plastid)

gluconeogenesis, C4photosyntheticcarbonassimilationcycle
1. MALIC-NADP-RXN:Malate dehydrogenase (oxaloacetate decarboxylating) (NADP+) (MALIC_NADP_RXN_p), EC 1.1.1.40
   L-Malate + NADP → Pyruvate + CARBON-DIOXIDE + NADPH  (plastid)
2. MALIC-NADP-RXN:Malate dehydrogenase (oxaloacetate decarboxylating) (NADP+) (MALIC_NADP_RXN_c), EC 1.1.1.40
   L-Malate + NADP → CARBON-DIOXIDE + NADPH + Pyruvate  (cytoplasm)

asparaginedegradationI
1. ASPARAGHYD-RXN:Asparaginase (ASPARAGHYD_RXN_c), EC 3.5.1.1
   H2O + L-Asparagine → L-ASPARTATE + NH3  (cytoplasm)

Cholinebiosynthesis
1. 2.1.1.103-RXN (2.1.1.103_RXN_c)
   0.87 PHOSPHORYL-ETHANOLAMINE + S-ADENOSYLMETHIONINE + 0.13 PHOSPHORYL-ETHANOLAMINE → ADENOSYL-HOMO-CYS + 0.01 H+ + 0.88 CPD-406 + 0.12 CPD-406  (cytoplasm)

glycolateandglyoxylatedegradationI, photorespiration
1. GLY3KIN-RXN:Glycerate kinase (GLY3KIN_RXN_p), EC 2.7.1.31
   0.1 aATP + Glycerate + 0.9 ATP → 0.9 H+ + 3-Phosphoglycerate + 0.8 ADP + 0.2 aADP  (plastid)

glycolateandglyoxylatedegradationI
1. GLY3KIN-RXN:Glycerate kinase (GLY3KIN_RXN_p), EC 2.7.1.31
   0.1 aATP + Glycerate + 0.9 ATP → 0.9 H+ + 3-Phosphoglycerate + 0.8 ADP + 0.2 aADP  (plastid)

formylTHFbiosynthesisI, folatetransformations
1. FORMYLTHFDEFORMYL-RXN:Formyltetrahydrofolate deformylase (FORMYLTHFDEFORMYL_RXN_p), EC 3.5.1.10
   H2O + 10-FORMYL-THF → Tetrahydrofolate + H+ + Formate  (plastid)

aerobicrespiration--electrondonorIII, aerobicrespiration--electrondonorII, superpathwayofglyoxylatecycle, TCAcyclevariationIII(eukaryotic), TCAcyclevariationIV
1. SUCCINATE-DEHYDROGENASE-UBIQUINONE-RXN:Succinate dehydrogenase (ubiquinone) (SUCCINATE_DEHYDROGENASE_UBIQUINONE_RXN_mi), EC 1.3.5.1
   Succinate [mitochondrion] + UBIQUINONE [mitochondrion innermembrane interacting with cristal space] → UBIQUINOL [mitochondrion innermembrane interacting with cristal space] + Fumarate [mitochondrion]
2. SUCCINATE-DEHYDROGENASE-UBIQUINONE-RXN:Succinate dehydrogenase (ubiquinone) (SUCCINATE_DEHYDROGENASE_UBIQUINONE_RXN_mc), EC 1.3.5.1
   UBIQUINONE [mitochondrion innermembrane interacting with inter membrane space] + Succinate [mitochondrion] → Fumarate [mitochondrion] + UBIQUINOL [mitochondrion innermembrane interacting with inter membrane space]

superpathwayofglycolysis,pyruvatedehydrogenase,TCA,andglyoxylatebypass, pyruvatefermentationtoacetateII
1. PYRUVDEH-RXN:NIL (PYRUVDEH_RXN_p), EC 1.2.1.-
   NAD + Pyruvate + CO-A → CARBON-DIOXIDE + ACETYL-COA + NADH  (plastid)
2. PYRUVDEH-RXN:NIL (PYRUVDEH_RXN_m), EC 1.2.1.-
   CO-A + Pyruvate + NAD → ACETYL-COA + CARBON-DIOXIDE + NADH  (mitochondrion)

andglyoxylatebypass
1. PYRUVDEH-RXN:NIL (PYRUVDEH_RXN_p), EC 1.2.1.-
   NAD + Pyruvate + CO-A → CARBON-DIOXIDE + ACETYL-COA + NADH  (plastid)
2. PYRUVDEH-RXN:NIL (PYRUVDEH_RXN_m), EC 1.2.1.-
   CO-A + Pyruvate + NAD → ACETYL-COA + CARBON-DIOXIDE + NADH  (mitochondrion)

TCA cycle I (prokaryotic)
1. PYRUVDEH-RXN:NIL (PYRUVDEH_RXN_p), EC 1.2.1.-
   NAD + Pyruvate + CO-A → CARBON-DIOXIDE + ACETYL-COA + NADH  (plastid)
2. PYRUVDEH-RXN:NIL (PYRUVDEH_RXN_m), EC 1.2.1.-
   CO-A + Pyruvate + NAD → ACETYL-COA + CARBON-DIOXIDE + NADH  (mitochondrion)

pyruvatedehydrogenase
1. PYRUVDEH-RXN:NIL (PYRUVDEH_RXN_p), EC 1.2.1.-
   NAD + Pyruvate + CO-A → CARBON-DIOXIDE + ACETYL-COA + NADH  (plastid)
2. PYRUVDEH-RXN:NIL (PYRUVDEH_RXN_m), EC 1.2.1.-
   CO-A + Pyruvate + NAD → ACETYL-COA + CARBON-DIOXIDE + NADH  (mitochondrion)

superpathwayofglycolysis
1. PYRUVDEH-RXN:NIL (PYRUVDEH_RXN_p), EC 1.2.1.-
   NAD + Pyruvate + CO-A → CARBON-DIOXIDE + ACETYL-COA + NADH  (plastid)
2. PYRUVDEH-RXN:NIL (PYRUVDEH_RXN_m), EC 1.2.1.-
   CO-A + Pyruvate + NAD → ACETYL-COA + CARBON-DIOXIDE + NADH  (mitochondrion)